Pathway: Riboflavin metabolism - Corynebacterium pseudotuberculosis 316
KEGG pathway cpg00740
Organism: Corynebacterium pseudotuberculosis 316 (Prokaryotes > Bacteria > Actinomycetota > Corynebacterium)
Derived from the reference map by orthology, which does not show that the pathway is active here.
Class: Metabolism > Metabolism of cofactors and vitamins

Riboflavin biosynthesis, plants and bacteria, GTP => riboflavin/FMN/FAD (module M00125, partly present)
(1) GTP => 2,5-Diamino-6-(5-phospho-D-ribosylamino)pyrimidin-4(3H)-one. GTP + 4 H2O <=> Formate + 2,5-Diamino-6-(5-phospho-D-ribosylamino)pyrimidin-4(3H)-one + 2 Orthophosphate (R00425, EC 3.5.4.25). Catalysed by 3,4-dihydroxy 2-butanone 4-phosphate synthase / GTP cyclohydrolase II: CP316_05770.
(2) 2,5-Diamino-6-(5-phospho-D-ribosylamino)pyrimidin-4(3H)-one => 5-Amino-6-(5'-phosphoribosylamino)uracil. 2,5-Diamino-6-(5-phospho-D-ribosylamino)pyrimidin-4(3H)-one + H2O <=> 5-Amino-6-(5'-phosphoribosylamino)uracil + Ammonia (R03459, EC 3.5.4.26). Catalysed by diaminohydroxyphosphoribosylaminopyrimidine deaminase / 5-amino-6-(5-phosphoribosylamino)uracil reductase: ribD (CP316_05780).
(3) 5-Amino-6-(5'-phosphoribosylamino)uracil => 5-Amino-6-(5'-phospho-D-ribitylamino)uracil. 5-Amino-6-(5'-phospho-D-ribitylamino)uracil + NADP+ <=> 5-Amino-6-(5'-phosphoribosylamino)uracil + NADPH + H+ (R03458, EC 1.1.1.193). Catalysed by diaminohydroxyphosphoribosylaminopyrimidine deaminase / 5-amino-6-(5-phosphoribosylamino)uracil reductase: ribD.
(4) 5-Amino-6-(5'-phospho-D-ribitylamino)uracil => 5-Amino-6-(1-D-ribitylamino)uracil. Reaction R07280. No gene is listed for this step.
(5) New starting compound: D-Ribulose 5-phosphate => L-3,4-Dihydroxybutan-2-one 4-phosphate. D-Ribulose 5-phosphate <=> L-3,4-Dihydroxybutan-2-one 4-phosphate + Formate (R07281, EC 4.1.99.12). Catalysed by 3,4-dihydroxy 2-butanone 4-phosphate synthase / GTP cyclohydrolase II: CP316_05770.
(6) 5-Amino-6-(1-D-ribitylamino)uracil + L-3,4-Dihydroxybutan-2-one 4-phosphate => 6,7-Dimethyl-8-(D-ribityl)lumazine. 5-Amino-6-(1-D-ribitylamino)uracil + L-3,4-Dihydroxybutan-2-one 4-phosphate <=> 6,7-Dimethyl-8-(D-ribityl)lumazine + 2 H2O + Orthophosphate (R04457, EC 2.5.1.78). Catalysed by 6,7-dimethyl-8-ribityllumazine synthase: CP316_05765.
(7) 6,7-Dimethyl-8-(D-ribityl)lumazine => Riboflavin. 2 6,7-Dimethyl-8-(D-ribityl)lumazine <=> Riboflavin + 5-Amino-6-(1-D-ribitylamino)uracil (R00066, EC 2.5.1.9). Catalysed by riboflavin synthase: CP316_05775.
(8) Riboflavin => FMN. ATP + Riboflavin <=> ADP + FMN (R00549, EC 2.7.1.26). Catalysed by riboflavin kinase / FMN adenylyltransferase: CP316_06580.
(9) FMN => FAD. ATP + FMN <=> Diphosphate + FAD (R00161, EC 2.7.7.2). Catalysed by riboflavin kinase / FMN adenylyltransferase: CP316_06580.

Further reactions
  FMN => Reduced FMN. Reduced FMN + NADP+ <=> FMN + NADPH + H+ (R05706, EC 1.5.1.38). Catalysed by FMN reductase: CP316_05985, CP316_06415.
